A KEGG organism pathway
Organism: Hydrogenobaculum sp. SN (Prokaryotes > Bacteria > Aquificota > Hydrogenobaculum)
Genes are placed on KEGG's reference pathway by orthology. The organism may not use every step.

Reaction sequence 1
Step 1: L-Glutamate => L-Glutamyl 5-phosphate. ATP + L-Glutamate <=> ADP + L-Glutamyl 5-phosphate (R00239, EC 2.7.2.11). Catalysed by glutamate 5-kinase: HydSN_0461.
Step 2: L-Glutamyl 5-phosphate => L-Glutamate 5-semialdehyde. L-Glutamate 5-semialdehyde + Orthophosphate + NADP+ <=> L-Glutamyl 5-phosphate + NADPH + H+ (R03313, EC 1.2.1.41). Catalysed by glutamate-5-semialdehyde dehydrogenase: HydSN_0690.
Step 3: L-Glutamate 5-semialdehyde <=> (S)-1-Pyrroline-5-carboxylate. L-Glutamate 5-semialdehyde <=> (S)-1-Pyrroline-5-carboxylate + H2O (R03314). Non-enzymatic.
Step 4: (S)-1-Pyrroline-5-carboxylate <=> L-Proline. L-Proline + NADP+ <=> (S)-1-Pyrroline-5-carboxylate + NADPH + H+ (R01251, EC 1.5.1.2). Catalysed by pyrroline-5-carboxylate reductase: HydSN_0793.

Reaction sequence 2 (genes listed for only part of it)
Step 1: L-Arginine => Agmatine. Reaction R00566. No gene is listed for this step.
Step 2: Agmatine => Putrescine. Reaction R01157. No gene is listed for this step.
Step 3: New starting compound: S-Adenosyl-L-methionine => S-Adenosylmethioninamine. S-Adenosyl-L-methionine + H+ <=> S-Adenosylmethioninamine + CO2 (R00178, EC 4.1.1.50). Catalysed by S-adenosylmethionine decarboxylase: HydSN_0083.
Step 4: S-Adenosylmethioninamine + Putrescine => Spermidine. S-Adenosylmethioninamine + Putrescine <=> 5'-Methylthioadenosine + Spermidine (R01920, EC 2.5.1.16). Catalysed by spermidine synthase: HydSN_0905.

Further reactions
  (S)-1-Pyrroline-5-carboxylate <=> L-Proline. L-Proline + NAD+ <=> (S)-1-Pyrroline-5-carboxylate + NADH + H+ (R01248, EC 1.5.1.2). Catalysed by pyrroline-5-carboxylate reductase: HydSN_0793.
  L-Ornithine => Putrescine. L-Ornithine <=> Putrescine + CO2 (R00670, EC 4.1.1.17). Catalysed by ornithine decarboxylase: HydSN_1522.
  L-1-Pyrroline-3-hydroxy-5-carboxylate => Hydroxyproline. Hydroxyproline + NAD+ <=> L-1-Pyrroline-3-hydroxy-5-carboxylate + NADH + H+ (R03291, EC 1.5.1.2). Catalysed by pyrroline-5-carboxylate reductase: HydSN_0793.
  L-1-Pyrroline-3-hydroxy-5-carboxylate => Hydroxyproline. Hydroxyproline + NADP+ <=> L-1-Pyrroline-3-hydroxy-5-carboxylate + NADPH + H+ (R03293, EC 1.5.1.2). Catalysed by pyrroline-5-carboxylate reductase: HydSN_0793.
  L-erythro-4-Hydroxyglutamate => (4R)-4-Hydroxy-2-oxoglutarate. L-erythro-4-Hydroxyglutamate + 2-Oxoglutarate <=> (4R)-4-Hydroxy-2-oxoglutarate + L-Glutamate (R05052, EC 2.6.1.1). Catalysed by aspartate aminotransferase: HydSN_0429.

Name of this pathway: Arginine and proline metabolism - Hydrogenobaculum sp. SN
KEGG pathway hys00330
Class: Metabolism > Amino acid metabolism

Modules complete in this genome
  Proline biosynthesis, glutamate => proline (M00015)
